AGORA2 Gordonia terrae C 6: Nucleotide salvage pathway
Organism: Gordonia terrae C 6
4 reactions and 6 genes.
Reactions are grouped by the subsystem they have in other AGORA2 strains.

reaction | equation | compartment | EC | gene rule | PMID
Adenine Phosphoribosyltransferase | Adenine + 5-Phospho-alpha-D-ribose 1-diphosphate => AMP + Diphosphate | cytoplasm | 2.4.2.7, 2.4.2.8 | g.31992.CDS.226 | -
Guanine Phosphoribosyltransferase | Guanine + 5-Phospho-alpha-D-ribose 1-diphosphate => GMP + Diphosphate | cytoplasm | 2.4.2.22, 2.4.2.7, 2.4.2.8 | g.31992.CDS.121 or g.31992.CDS.1325 | -
Hypoxanthine Phosphoribosyltransferase (Hypoxanthine) | Hypoxanthine + 5-Phospho-alpha-D-ribose 1-diphosphate => IMP + Diphosphate | cytoplasm | 2.4.2.8 | g.31992.CDS.121 | -
uracil phosphoribosyltransferase | 5-Phospho-alpha-D-ribose 1-diphosphate + uracil => Diphosphate + UMP | cytoplasm | 2.4.2.9 | g.31992.CDS.380 and (g.31992.CDS.2711 or g.31992.CDS.380 or g.31992.CDS.1394) | -